iGD1575 (diCenzo-GC/Tn-Core): Reactions with no subsystem
Organism: an organism or community that the file does not name
140 reactions and 286 genes.

reaction | equation | compartment | EC | gene rule | PMID
rxn01923_c0: 2-Methylpropanoyl-CoA:oxygen 2,3-oxidoreductase | O2 + 2 Isobutyryl-CoA → 2 H2O + 2 Methacrylyl-CoA | cytosol | 1.3.99.2 | sma1400 or smc01639 or sma2091 | -
rxn05229_c0: NCAIR synthetase and NCAIR mutase | ATP + AIR + H2CO3 → H+ + ADP + Phosphate + 5'-Phosphoribosyl-4-carboxy-5-aminoimidazole | cytosol | - | smc04001 and smc04002 | -
rxn08809_c0: Lysophospholipase L1 (2-acylglycerophosphoethanolamine, n-C18:1) (periplasm) | H2O + L-2-Lysophosphatidylethanolamine ⇌ H+ + octadecenoate + Glycerophosphoethanolamine | cytosol | 3.1.1.5 | smc04041 or smc02818 | -
rxn08802_c0: Lysophospholipase L1 (2-acylglycerophosphotidate, n-C18:1) (periplasm) | H2O + 1-octadec-11-enoyl-sn-glycerol 3-phosphate ⇌ H+ + octadecenoate + Glycerol-3-phosphate | cytosol | 3.1.1.5 | smc04041 or smc02818 | -
rxn10203_c0: myristoyl-glycerol-3-phosphate O-acyltransferase | Glycerol-3-phosphate + Myristoyl-CoA → CoA + 1-tetradecanoyl-sn-glycerol 3-phosphate | cytosol | 2.3.1.15 | smc01362 and smc01784 | -
rxn10212_c0: myristoyl-1-acylglycerol-3-phosphate O-acyltransferase | 1-tetradecanoyl-sn-glycerol 3-phosphate + Myristoyl-CoA → CoA + 1,2-ditetradecanoyl-sn-glycerol 3-phosphate | cytosol | 2.3.1.51 | smc02158 or smc01116 | -
rxn08084_c0: 1-tetradecanoyl-sn-glycerol 3-phosphate O-acyltransferase (n-C14:0) | 1-tetradecanoyl-sn-glycerol 3-phosphate + Myristoyl-ACP ⇌ ACP + 1,2-ditetradecanoyl-sn-glycerol 3-phosphate | cytosol | 2.3.1.51 | smc02158 or smc01116 | -
rxn08088_c0: 1-octadecanoyl-sn-glycerol 3-phosphate O-acyltransferase (n-C18:0) | Octadecanoyl-ACP + 1-octadecanoyl-sn-glycerol 3-phosphate ⇌ ACP + 1,2-dioctadecanoyl-sn-glycerol 3-phosphate | cytosol | 2.3.1.51 | smc02158 or smc01116 | -
rxn10954_c0: C180SN | 7 CO2 + 8 H2O + 16 NADP + 7 ACP + Octadecanoyl-ACP → 23 H+ + 16 NADPH + 7 Malonyl-acyl-carrierprotein- + Acetoacetyl-ACP | cytosol | - | unknown gene | -
rxn05460_c0: 3-Oxooctodecanoyl-ACP:malonyl-[acyl-carrier-protein] C-acyltransferase (decarboxylating) | H+ + hexadecanoyl-acp + Malonyl-acyl-carrierprotein- → CO2 + ACP + 3-Oxooctodecanoyl-ACP | cytosol | 2.3.1.0 | (smc01785 and (smc00574 or smc04273 or smc04275)) or smc00327 | -
rxn08015: acyl-[acyl-carrier-protein] synthetase  (n-C14:1) | H+ + ATP + ACP + tetradecenoate → PPi + AMP + Tetradecenoyl-ACP | cytosol | 6.2.1.20 | unknown gene | -
rxn08548_c0: glycerol-3-phosphate acyltransferase (C14:1) | Glycerol-3-phosphate + Tetradecenoyl-ACP → ACP + 1-tetradec-7-enoyl-sn-glycerol 3-phosphate | cytosol | 2.3.1.15 | smc01362 and smc01784 | -
rxnNDBS7: Nod factor acyltransferase | trans-2-cis-9-palmitoleoyl-[acyl-carrier protein] + Acetylated, deacetylated tetra-GlcNac ⇌ ACP + Acylated, acetylated, deacetylated tetra-GlcNac | cytosol | - | sma0869 | -
rxnOL1: Lyso-ornithine lipid biosynthesis | Ornithine + 3-Hydroxyoctodecanoyl-ACP ⇌ ACP + Lyso-ornithine lipid | cytosol | - | smc01127 | -
rxnOL2: Ornithine lipid biosynthesis | trans-Octodec-2-enoyl-ACP + Lyso-ornithine lipid ⇌ ACP + Ornithine lipid | cytosol | - | smc01116 | -
rxn08018: acyl-[acyl-carrier-protein] synthetase  (n-C18:1) | H+ + ATP + octadecenoate + ACP ⇌ PPi + AMP + Octadecenoyl-ACP | cytosol | 6.2.1.20 | unknown gene | -
rxn08089_c0: 1-octadec-7-enoyl-sn-glycerol 3-phosphate O-acyltransferase (n-C18:1) | 1-octadec-11-enoyl-sn-glycerol 3-phosphate + Octadecenoyl-ACP → ACP + 1,2-dioctadec-11-enoyl-sn-glycerol 3-phosphate | cytosol | 2.3.1.51 | smc02158 or smc01116 | -
rxn08312_c0: CDP-diacylglycerol synthetase (n-C18:1) | CTP + 1,2-dioctadec-11-enoyl-sn-glycerol 3-phosphate ⇌ PPi + CDP-1,2-dioctadec-11-enoylglycerol | cytosol | 2.7.7.41 | smc02157 or smc02096 | -
rxn09114_c0: Phosphatidylglycerol synthase (n-C18:1) | Glycerol-3-phosphate + CDP-1,2-dioctadec-11-enoylglycerol ⇌ CMP + Phosphatidylglycerophosphate dioctadec-11-enoyl | cytosol | 2.7.8.5 | smc02159 or smc00601 | -
rxn09107_c0: phosphatidylglycerol phosphate phosphatase (n-C18:1) | H2O + Phosphatidylglycerophosphate dioctadec-11-enoyl → H+ + Phosphate + Phosphatidylglycerol dioctadec-11-enoyl | cytosol | 3.1.3.27 | smc04406 | -
rxn08232: cardiolipin synthase (periplasmic, n-C18:1) | 2 Phosphatidylglycerol dioctadec-11-enoyl ⇌ Glycerol + cardiolipin tetraoctadec-11-enoyl | cytosol | - | smc02076 | -
biomass_bulk_c0: Bulk soil biomass reaction | 0.0001 CoA + 0.0001 NADH + 0.0001 NAD + 0.0001 NADP + 0.0001 NADPH + 0.0001 Pyridoxal phosphate + 0.0001 Mg + 0.0001 fe3 + 0.0001 Fe2+ + 0.0001 K+ + 0.0001 Zn2+ + 0.0215424 Peptidoglycan polymer (n subunits) + 0.0001 Ubiquinone-8 + 0.0001 GSH + 5.2742e-05 Spermidine + 0.0001 Mn2+ + 0.0001 Tetrahydrofolate + 0.0001 FAD + 0.0001 FADH2 + 0.0001 TPP + 0.0156535 Phosphatidylglycerol dioctadec-11-enoyl + 0.0001 5-10-Methylenetetrahydrofolate + 0.000263561 Putrescine + 0.0001 PAN + 0.0299394 Glycogen + 0.0001 Calomide + 0.0001 Co2+ + 0.0001 Folate + 0.00401373 1,2-Diacyl-sn-glycerol dioctadec-11-enoyl + 0.0001 Riboflavin + 0.052821 phosphatidylethanolamine dioctadec-11-enoyl + 0.0001 Na+ + 0.0001 BIOT + 0.0001 Holo-[carboxylase] + 0.0001 Oxidized glutathione + 0.0001 Ca2+ + 0.00872007 core oligosaccharide lipid A + 0.00330739 cardiolipin tetraoctadec-11-enoyl + 0.118167 Lecithin + 0.00409928 Ornithine lipid + 0.0580792 Poly-beta-hydroxybutyrate + 0.0302411 n subunits low molecular weight succinoglycan + 0.00756029 n subunits high molecular weight succinoglycan + 0.00109966 DNA + 0.00278716 RNA + 0.000551676 Protein → 0.0215424 Peptidoglycan polymer (n-1 subunits) + 0.0299394 glycogen(n-1) + Biomass + 0.0580792 ((R)-3-Hydroxybutanoyl)(n-2) + 0.0302411 n-1 subunits low molecular weight succinoglycan + 0.00756029 n-1 subunits high molecular weight succinoglycan | cytosol | - | - | -
rxn11920: poly-beta-hydroxybutyrate synthesis | 2 (R)-3-Hydroxybutanoyl-CoA + ((R)-3-Hydroxybutanoyl)(n-2) ⇌ 2 CoA + Poly-beta-hydroxybutyrate | cytosol | 2.3.1.- | smc00296 | -
biomass_rhizo_c0: Rhizosphere soil biomass reaction | 0.0177509 Peptidoglycan polymer (n subunits) + 5.2742e-05 Spermidine + 0.0128985 Phosphatidylglycerol dioctadec-11-enoyl + 0.000263561 Putrescine + 0.02467 Glycogen + 0.00330731 1,2-Diacyl-sn-glycerol dioctadec-11-enoyl + 0.0435245 phosphatidylethanolamine dioctadec-11-enoyl + 0.00718533 core oligosaccharide lipid A + 0.00272529 cardiolipin tetraoctadec-11-enoyl + 0.0973693 Lecithin + 0.0033778 Ornithine lipid + 1.02219 Poly-beta-hydroxybutyrate + 0.0498374 n subunits low molecular weight succinoglycan + 0.0124594 n subunits high molecular weight succinoglycan + 0.000906123 DNA + 0.00229662 RNA + 0.000454581 Protein + 0.000892701 Nod factor → 0.0177509 Peptidoglycan polymer (n-1 subunits) + 0.02467 glycogen(n-1) + Biomass + 1.02219 ((R)-3-Hydroxybutanoyl)(n-2) + 0.0498374 n-1 subunits low molecular weight succinoglycan + 0.0124594 n-1 subunits high molecular weight succinoglycan | cytosol | - | - | -
rxn08615_c0: glycogen synthase (ADPGlc) | ADPglucose + glycogen(n-1) ⇌ ADP + Glycogen | cytosol | 2.4.1.21 | smc03924 or smb20704 | -
rxn05740_c0: cpd00155 phosphorylase | H+ + Phosphate + Glycogen ⇌ Glucose-1-phosphate + glycogen(n-1) | cytosol | - | smc04460 | -
rxn10199_c0: Peptidoglycan subunit synthesis | Peptidoglycan polymer (n-1 subunits) + Undecaprenyl-diphospho-N-acetylmuramoyl--N-acetylglucosamine-L-ala-D-glu-meso-2-6-diaminopimeloyl-D-ala-D-ala ⇌ Bactoprenyl diphosphate + Peptidoglycan polymer (n subunits) | cytosol | - | smc02856 or sma1905 or smc00122 or sma2294 or smc01334 or smb21297 | -
rxnEPShmw: HMW Succinoglycan biosynthesis | EPSI intermediate - 1 galactose 7 glucose 1 acetyl 1 succinyl 1 pyruvate + n-1 subunits high molecular weight succinoglycan → Bactoprenyl diphosphate + n subunits high molecular weight succinoglycan | cytosol | - | smb20961 and smb20944 | -
rxnEPSlmw2: HMW Succinoglycan cleavage | n-1 subunits low molecular weight succinoglycan + n subunits high molecular weight succinoglycan → n subunits low molecular weight succinoglycan + n-1 subunits high molecular weight succinoglycan | cytosol | - | smb20955 or smb20932 | -
rxnEPSlmw: LMW Succinoglycan biosynthesis | EPSI intermediate - 1 galactose 7 glucose 1 acetyl 1 succinyl 1 pyruvate + n-1 subunits low molecular weight succinoglycan → Bactoprenyl diphosphate + n subunits low molecular weight succinoglycan | cytosol | - | smb20961 and smb20950 | -
rxn09211_c0: Phosphatidylserine syntase (n-C18:1) | L-Serine + CDP-1,2-dioctadec-11-enoylglycerol → H+ + CMP + phosphatidylserine dioctadec-11-enoyl | cytosol | 2.7.8.8 | smc00552 | -
rxn09203_c0: Phosphatidylserine decarboxylase (n-C18:1) | 2 H+ + phosphatidylserine dioctadec-11-enoyl ⇌ CO2 + phosphatidylethanolamine dioctadec-11-enoyl | cytosol | 4.1.1.65 | smc00551 | -
rxnMMPE: phosphatidylethanolamine methylation | S-Adenosyl-L-methionine + phosphatidylethanolamine dioctadec-11-enoyl ⇌ S-Adenosyl-homocysteine + Monomethylphosphatidylethanolamine | cytosol | - | smc00414 | -
rxnDMPE: monomethylphosphatidylethanolamine methylation | S-Adenosyl-L-methionine + Monomethylphosphatidylethanolamine ⇌ S-Adenosyl-homocysteine + Dimethylphosphatidylethanolamine | cytosol | - | smc00414 | -
rxnPC: dimethylphosphatidylethanolamine methylation | S-Adenosyl-L-methionine + Dimethylphosphatidylethanolamine ⇌ S-Adenosyl-homocysteine + Lecithin | cytosol | - | smc00414 | -
rxn08300_c0: diacylglycerol kinase (n-C18:1) | ATP + 1,2-Diacyl-sn-glycerol dioctadec-11-enoyl ⇌ ADP + 1,2-dioctadec-11-enoyl-sn-glycerol 3-phosphate | cytosol | 2.7.1.107 | smc04213 | -
rxn08552_c0: glycerol-3-phosphate acyltransferase (C18:1) | Glycerol-3-phosphate + Octadecenoyl-ACP → ACP + 1-octadec-11-enoyl-sn-glycerol 3-phosphate | cytosol | 2.3.1.15 | smc01362 and smc01784 | -
rxnNDBS8: Nod factor sulfotransferase | 3-phosphoadenylylsulfate + Acylated, acetylated, deacetylated tetra-GlcNac ⇌ Adenosine 3-5-bisphosphate + Nod factor | cytosol | - | sma0851 | -
rxn00137_c0: Adenosine 3',5'-bisphosphate 3'(2')-phosphohydrolase | H2O + Adenosine 3-5-bisphosphate → H+ + Phosphate + AMP | cytosol | 3.1.3.7 | smb21225 or smc01952 | -
rxn08798_c0: Lysophospholipase L1 (2-acylglycerophosphotidate, n-C14:1) (periplasm) | H2O + 1-tetradec-7-enoyl-sn-glycerol 3-phosphate → H+ + Glycerol-3-phosphate + tetradecenoate | cytosol | 3.1.1.5 | smc04041 or smc02818 | -
rxn08549_c0: glycerol-3-phosphate acyltransferase (C16:0) | Glycerol-3-phosphate + Palmitoyl-ACP → ACP + 1-hexadecanoyl-sn-glycerol 3-phosphate | cytosol | 2.3.1.15 | smc01362 and smc01784 | -
rxn08799_c0: Lysophospholipase L1 (2-acylglycerophosphotidate, n-C16:0) (periplasm) | H2O + 1-hexadecanoyl-sn-glycerol 3-phosphate ⇌ H+ + Glycerol-3-phosphate + Palmitate | cytosol | 3.1.1.5 | smc04041 or smc02818 | -
rxn08551_c0: glycerol-3-phosphate acyltransferase (C18:0) | Glycerol-3-phosphate + Octadecanoyl-ACP → ACP + 1-octadecanoyl-sn-glycerol 3-phosphate | cytosol | 2.3.1.15 | smc01362 and smc01784 | -
rxn08801_c0: Lysophospholipase L1 (2-acylglycerophosphotidate, n-C18:0) (periplasm) | H2O + 1-octadecanoyl-sn-glycerol 3-phosphate ⇌ H+ + Glycerol-3-phosphate + ocdca | cytosol | 3.1.1.5 | smc04041 or smc02818 | -
rxn08557_c0: glycerol-3-phosphate dehydrogenase (menaquinone-8) | Glycerol-3-phosphate + Menaquinone 8 → Glycerone-phosphate + Menaquinol 8 | cytosol | 1.1.99.5 | smc02520 | -
rxn00743_c0: Glycerone phosphate phosphohydrolase (alkaline optimum) | H2O + Glycerone-phosphate → H+ + Phosphate + Glycerone | cytosol | 3.1.3.1, 3.1.3.2 | smc01907 or smc03108 | -
rxn08547_c0: glycerol-3-phosphate acyltransferase (C14:0) | Glycerol-3-phosphate + Myristoyl-ACP → ACP + 1-tetradecanoyl-sn-glycerol 3-phosphate | cytosol | 2.3.1.15 | smc01362 and smc01784 | -
rxn08797_c0: Lysophospholipase L1 (2-acylglycerophosphotidate, n-C14:0) (periplasm) | H2O + 1-tetradecanoyl-sn-glycerol 3-phosphate ⇌ H+ + Glycerol-3-phosphate + Myristic acid | cytosol | 3.1.1.5 | smc04041 or smc02818 | -
rxn10202_c0: palmitoyl-glycerol-3-phosphate O-acyltransferase | Glycerol-3-phosphate + Palmitoyl-CoA → CoA + 1-hexadecanoyl-sn-glycerol 3-phosphate | cytosol | 2.3.1.15 | smc01362 and smc01784 | -
rxn10213_c0: stearoyl-1-acylglycerol-3-phosphate O-acyltransferase | 1-octadecanoyl-sn-glycerol 3-phosphate + strcoa → CoA + 1,2-dioctadecanoyl-sn-glycerol 3-phosphate | cytosol | 2.3.1.51 | smc02158 or smc01116 | -
rxn08000: 3-oxoacyl-[acyl-carrier-protein] synthase (n-C16:1) | H+ + Malonyl-acyl-carrierprotein- + Tetradecenoyl-ACP → CO2 + ACP + 3-oxo-cis-palm-9-eoyl-[acyl-carrier protein] | cytosol | 2.3.1.41 | sma0853 and sma0852 | -
rxn07991: 3-oxoacyl-[acyl-carrier-protein] reductase (n-C16:1) | H+ + NADPH + 3-oxo-cis-palm-9-eoyl-[acyl-carrier protein] ⇌ NADP + (R)-3-hydroxy-cis-palm-9-eoyl-[acyl-carrier protein] | cytosol | 1.1.1.100 | sma0854 | -
rxnNDBS1: 3-hydroxyacyl-[acyl-carrier-protein] dehydratase (n-C16:1) | (R)-3-hydroxy-cis-palm-9-eoyl-[acyl-carrier protein] ⇌ H2O + trans-2-cis-9-palmitoleoyl-[acyl-carrier protein] | cytosol | - | sma0854 | -
rxn05461_c0: 3-Hydroxyoctodecanoyl-ACP:NADP+ oxidoreductase | H+ + NADPH + 3-Oxooctodecanoyl-ACP ⇌ NADP + 3-Hydroxyoctodecanoyl-ACP | cytosol | 1.1.1.0 | smc02522 or smc00778 or smc00264 or smb20871 or sma1629 or sma1398 or smc02037 or smc00372 or smc01157 or smc00136 or smc01571 or sma2019 or smc00572 or smc04391 or smc02041 or smb21474 or sma2165 or sma1367 or smb20210 or smc01991 or sma1629 or smc00268 or smc00880 | -
rxn05462_c0: trans-Octodec-2-enoyl-ACP hydro-lyase | 3-Hydroxyoctodecanoyl-ACP ⇌ H2O + trans-Octodec-2-enoyl-ACP | cytosol | 4.2.1.0 | smc02092 or smc04277 | -
rxn11545_c0: Precorrin 3A + Oxygen <=> Precorrin 3B | 0.5 O2 + Precorrin 3A ⇌ Precorrin 3B | cytosol | - | smc03193 | -
rxn01103_c0: 3-Phospho-D-glyceroyl phosphate phosphohydrolase | H2O + 1,3-Bisphospho-D-glycerate → 2 H+ + Phosphate + 3-Phosphoglycerate | cytosol | 3.6.1.7 | smb20590 | -
rxn10060_c0: NAD kinase (dTTP) | NAD + TTP ⇌ NADP + dTDP | cytosol | 2.7.1.23 | smc01331 | -
rxn03931_c0: rxn03931 | H2O + DKDI → H+ + DKH | cytosol | 3.7.1.- | smc01166 | -
rxn03932_c0: ATP:5-dehydro-2-deoxy-D-gluconate 6-phosphotransferase | ATP + DKH ⇌ ADP + DKHP | cytosol | - | smc00432 and smc01165 | -
rxn08808_c0: Lysophospholipase L1 (2-acylglycerophosphoethanolamine, n-C18:0) (periplasm) | H+ + H2O + L-2-Lysophosphatidylethanolamine → Glycerophosphoethanolamine + ocdca | cytosol | 3.1.1.5 | smc04041 or smc02818 | -
rxn08291_c0: D-Amino acid dehydrogenase | H2O + FAD + D-Alanine ⇌ Pyruvate + NH3 + FADH2 | cytosol | 1.4.99.1 | smc03265 or smc00797 or smc03200 | -
rxn02185_c0: 2-Acetolactate pyruvate-lyase (carboxylating) | TPP + ALCTT ⇌ Pyruvate + 2-Hydroxyethyl-ThPP | cytosol | 2.2.1.6 | smc01431 and smc01430 | -
rxn03194_c0: (S)-2-Aceto-2-hydroxybutanoate pyruvate-lyase (carboxylating) | 2-Oxobutyrate + 2-Hydroxyethyl-ThPP ⇌ TPP + 2-Aceto-2-hydroxybutanoate | cytosol | 2.2.1.6 | smc01431 and smc01430 | -
rxn00559_c0: D-Mannose-6-phosphate ketol-isomerase | D-mannose-6-phosphate ⇌ D-fructose-6-phosphate | cytosol | 5.3.1.8 | smc03111 | -
rxn00551_c0: Pyrophosphate:D-fructose-6-phosphate 1-phosphotransferase | PPi + D-fructose-6-phosphate ⇌ H+ + Phosphate + D-fructose-1,6-bisphosphate | cytosol | 2.7.1.90 | smc01852 | -
rxn00558_c0: D-Glucose-6-phosphate ketol-isomerase | D-glucose-6-phosphate ⇌ D-fructose-6-phosphate | cytosol | 5.3.1.9 | smc02042 | -
rxn00547_c0: ATP:D-fructose 6-phosphotransferase | ATP + D-Fructose ⇌ ADP + D-fructose-6-phosphate | cytosol | 2.7.1.1, 2.7.1.4 | smc02167 or smc02846 or smb21374 or smc02164 | -
rxn00265_c0: Citrate oxaloacetate-lyase ((pro-3S)-CH2COO- -->acetate) | Citrate ⇌ Acetate + Oxaloacetate | cytosol | 4.1.3.6 | smc03793 | -
rxnNDBS5: Nod factor backbone deacetylase | H2O + tetra-GlcNac ⇌ H+ + Acetate + deacetylated tetra-GlcNac | cytosol | - | sma0868 | -
rxnNDBS6: Nod factor acetyltransferase | Acetyl-CoA + deacetylated tetra-GlcNac ⇌ H+ + CoA + Acetylated, deacetylated tetra-GlcNac | cytosol | - | sma0772 | -
rxn02187_c0: 2-Acetolactate methylmutase | ALCTT ⇌ 2-Oxo-3-hydroxyisovalerate | cytosol | 5.4.99.3 | smc04346 | -
rxn12224_c0: 2-octaprenyl-6-methoxyphenol hydroxylase | O2 + 2-Octaprenyl-6-methoxyphenol → H2O + 2-Octaprenyl-6-methoxy-1,4-benzoquinone | cytosol | - | smc03804 or smc00316 | -
rxn01241_c0: Dihydrolipoamide:NAD+ oxidoreductase | NAD + Dihydrolipoamide ⇌ H+ + NADH + Lipoamide | cytosol | 1.8.1.4 | smc02487 or smc03204 or smc01035 | -
rxn09240_c0: Sulfate adenyltransferase | ATP + H2O + GTP + Sulfate ⇌ PPi + Phosphate + GDP + APS | cytosol | - | (smc00091 or sma0855 or smb21223) and (smb21224 or smc00090 or sma0857) | -
rxn05256_c0: APSPTi | trdrd + APS → trdox + Sulfite + AMP | cytosol | 1.8.4.10 | smc00092 and smc00092 | -
rxn00973_c0: citrate hydro-lyase | Citrate ⇌ Isocitrate | cytosol | 4.2.1.3 | smc03846 | -
rxn03991_c0: nitric oxide, NADPH2:oxygen oxidoreductase | NADPH + 2 O2 + 2 NO ⇌ H+ + NADP + 2 Nitrate | cytosol | 1.14.12.17 | sma1191 | -
rxn03990_c0: nitric oxide, NAD(P)H2:oxygen oxidoreductase | NADH + 2 O2 + 2 NO ⇌ H+ + NAD + 2 Nitrate | cytosol | 1.14.12.17 | sma1191 | -
rxn00223_c0: xylose isomerase | D-Glucose ⇌ D-Fructose | cytosol | 5.3.1.5 | smc03163 | -
rxn00950_c0: Cystathionine L-homocysteine-lyase (deaminating) | H2O + Cystathionine → Homocysteine + Pyruvate + NH3 | cytosol | 4.4.1.8 | smc02117 | -
rxn08971_c0: NADH dehydrogenase (menaquinone-8 & 0 protons) | H+ + NADH + Menaquinone 8 → NAD + Menaquinol 8 | cytosol | 1.6.5.3 | smc04452 or smb20861 | -
rxn05293_c0: MECDPDH | H+ + NADH + 2-C-methyl-D-erythritol2-4-cyclodiphosphate → H2O + NAD + 1-Hydroxy-2-methyl-2-butenyl 4-diphosphate | cytosol | - | smc03888 | -
rxn09562_c0: guanylate kinase (GMP:dATP) | GMP + dATP ⇌ GDP + dADP | cytosol | - | smc00577 or smb21170 | -
rxn08655_c0: Glycolate oxidase | Glycolate + Ubiquinone-8 ⇌ Glyoxalate + Ubiquinol-8 | cytosol | - | smc00926 and smc00832 and smc00833 | -
rxn09997_c0: 4-amino-5-hydroxymethyl-2-methylpyrimidine synthetase | H2O + AIR ⇌ 2 H+ + Phosphate + 0.5 O2 + Toxopyrimidine + Glycolaldehyde | cytosol | - | smb20615 | -
rxn10052_c0: adenylate kinase (Inorganic triphosphate) | H+ + AMP + Triphosphate ⇌ ADP + PPi | cytosol | - | smc01288 | -
rxn00609_c0: 1L-myo-Inositol-1-phosphate lyase (isomerizing) | Inositol 1-phosphate ⇌ D-glucose-6-phosphate | cytosol | - | smb20249 | -
rxn01816_c0: O-Succinyl-L-homoserine succinate-lyase (adding cysteine) | Succinate + Cystathionine ⇌ L-Cysteine + O-Succinyl-L-homoserine | cytosol | 2.5.1.48 | smc02595 or smc01976 or smc01666 | -
rxn09310_c0: thiazole phosphate synthesis | ATP + L-Cysteine + 1-deoxy-D-xylulose5-phosphate + L-Tyrosine → CO2 + H2O + PPi + L-Alanine + 4-Hydroxy-benzylalcohol + AMP + 4-Methyl-5--2-phosphoethyl-thiazole | cytosol | - | smb23463 and smb20617 | -
rxn01480_c0: 3-Hydroxy-2-methylpropanoate:NAD+ oxidoreductase | NAD + 3-Hydroxyisobutyrate ⇌ H+ + NADH + 3-Oxo-2-methylpropanoate | cytosol | 1.1.1.31 | (smb20710 or smb20751) or (smc01638 or smc02227) | -
rxn00671_c0: 2-Methyl-3-oxopropanoate:NAD+ oxidoreductase (CoA-propanoylating) | CoA + NAD + 3-Oxo-2-methylpropanoate ⇌ CO2 + NADH + Propionyl-CoA | cytosol | 1.2.1.27 | smc00781 | -
rxn11544_c0: Hydrogenobyrinate  <=> Hydrogenobyrinate a,c diamide | 2 ATP + H2O + 2 L-Glutamine + Hydrogenobyrinate ⇌ 2 ADP + PPi + 2 L-Glutamate + Hydrogenobyrinate diamide | cytosol | - | smc04282 | -
rxn08656_c0: Glycolate oxidase | Menaquinone 8 + Glycolate → Menaquinol 8 + Glyoxalate | cytosol | - | smc00926 and smc00832 and smc00833 | -
rxn00058_c0: Ferrocytochrome-c:oxygen oxidoreductase | 4 H+ + O2 + 4 Cytochrome c2+ ⇌ 2 H2O + 4 Cytochrome c3+ | cytosol | 1.7.2.1, 1.9.3.1 | (sma0769 or sma1213 or sma0617) or smc01983 or (smc00009 or smb20174 or smb21368) or smc01985 or (smc00010 or smb21370) or (sma0766 or sma0615 or sma1216) or (sma0616 or sma1214 or sma0767) or (sma0765 or sma1220 or sma0612) or (smb21370 or smc00013) or smc01982 or smc03941 or smc01984 | -
rxn11937_c0: Nitrogen:(NAD) oxidoreductase (N2O-forming) | NADH + Nitrous oxide → H2O + NAD + N2 | cytosol | 1.7.99.6 | sma1182 | -
rxn08336_c0: dihydroorotic acid (menaquinone-8) | Menaquinone 8 + S-Dihydroorotate → Menaquinol 8 + Orotate | cytosol | 1.3.3.1 | smc02245 | -
rxn03891_c0: trans-hexaprenyltranstransferase | Isopentenyldiphosphate + all-trans-Hexaprenyl diphosphate → PPi + all-trans-Heptaprenyl diphosphate | cytosol | 2.5.1.-, 2.5.1.30 | unknown gene | -
rxn12008_c0: rxn12008 | Isopentenyldiphosphate + all-trans-Heptaprenyl diphosphate → PPi + Farnesylfarnesylgeraniol | cytosol | 2.5.1.- | unknown gene | -
rxn13085_c0: Spermidine synthase | S-Adenosyl-L-methionine + Putrescine → CO2 + Spermidine + 5-Methylthioadenosine | cytosol | - | unknown gene | -
rxn08708_c0: LPS heptose kinase I (LPS core synthesis) | ATP + heptosyl-heptosyl-kdo2-lipidA → ADP + phospho-heptosyl-heptosyl-kdo2-lipidA | cytosol | - | unknown gene | -
rxn08712_c0: heptosyltransferase III (LPS core synthesis) | ADP-L-glycero-D-manno-heptose + phospho-heptosyl-heptosyl-kdo2-lipidA → ADP + heptosyl-phospho-heptosyl-heptosyl-kdo2-lipidA | cytosol | - | unknown gene | -
rxn08709_c0: LPS heptose kinase II (LPS core synthesis) | ATP + heptosyl-phospho-heptosyl-heptosyl-kdo2-lipidA → ADP + phospho-heptosyl-phospho-heptosyl-heptosyl-kdo2-lipidA | cytosol | - | unknown gene | -
rxn08954_c0: 3-deoxy-D-manno-octulosonic acid transferase III (LPS core biosynthesis) | CMP-KDO + phospho-heptosyl-phospho-heptosyl-heptosyl-kdo2-lipidA → CMP + kdo-phospho-heptosyl-phospho-heptosyl-heptosyl-kdo2-lipidA | cytosol | - | unknown gene | -
rxn09225_c0: rhamnosyltransferase I (LPS core biosynthesis) | dTDP-rhamnose + kdo-phospho-heptosyl-phospho-heptosyl-heptosyl-kdo2-lipidA → dTDP + inner core oligosaccharide lipid A | cytosol | - | unknown gene | -
rxn08618_c0: glucosyltransferase I (LPS core synthesis) | UDP-glucose + inner core oligosaccharide lipid A → UDP + glucosyl-inner core oligosaccharide lipid A | cytosol | - | smc01222 or smc01221 or smc01220 | -
rxn08583_c0: galactosyltransferase I (LPS core synthesis) | UDP-glucose + glucosyl-inner core oligosaccharide lipid A → UDP + galactosyl-glucosyl-inner core oligosaccharide lipid A | cytosol | - | unknown gene | -
rxn08619_c0: glucosyltransferase II (LPS core synthesis) | UDP-glucose + galactosyl-glucosyl-inner core oligosaccharide lipid A → UDP + glucosyl-galactosyl-glucosyl-inner core oligosaccharide lipid A | cytosol | - | smc01222 or smc01221 or smc01220 | -
rxn08620_c0: glucosyltransferase III (LPS core synthesis) | UDP-glucose + glucosyl-galactosyl-glucosyl-inner core oligosaccharide lipid A → UDP + glucosyl-glucosyl-galactosyl-glucosyl-inner core oligosaccharide lipid A | cytosol | - | smc01222 or smc01221 or smc01220 | -
rxn08713_c0: heptosyltransferase IV (LPS core synthesis) | glucosyl-glucosyl-galactosyl-glucosyl-inner core oligosaccharide lipid A + ADP-L-glycero-D-manno-heptose → ADP + core oligosaccharide lipid A | cytosol | - | unknown gene | -
rxnPBdm1: Stachydrine N-demethylation | H+ + NADH + O2 + Stachydrine ⇌ H2O + NAD + Formaldehyde + N-methyl-L-proline | cytosol | - | sma0751 and sma0752 and sma0753 | -
rxnPBdm2: N-methyl-L-proline N-demethylation | H2O + O2 + N-methyl-L-proline ⇌ Formaldehyde + H2O2 + L-Proline | cytosol | - | smb21570 | -
rxnMatB: Malonyl-CoA synthetase | ATP + CoA + Malonate → PPi + AMP + Malonyl-CoA | cytosol | - | sma0150 | -
rxn05744_c0: b-ketoacyl synthetase (n-C14:0) | 17 H+ + Acetyl-CoA + 12 NADPH + 6 Malonyl-CoA → 7 CoA + 6 CO2 + 5 H2O + 12 NADP + Myristic acid | cytosol | - | smc00327 or smc00574 or smc01785 or smc04273 | -
rxn10030_c0: b-ketoacyl synthetase (n-C18:1) | 22 H+ + Acetyl-CoA + 15 NADPH + 8 Malonyl-CoA → 9 CoA + 8 CO2 + octadecenoate + 7 H2O + 15 NADP | cytosol | - | smc00327 or smc00574 or smc01785 or smc04273 | -
rxnNDBS2: N-acetylglucosaminyltransferase, disaccharide | 2 UDP-N-acetylglucosamine ⇌ 2 UDP + di-GlcNac | cytosol | - | sma0866 | -
rxnNDBS3: N-acetylglucosaminyltransferase, trisaccharide | UDP-N-acetylglucosamine + di-GlcNac ⇌ UDP + tri-GlcNac | cytosol | - | sma0866 | -
rxnNDBS4: N-acetylglucosaminyltransferase, tetrasaccharide | UDP-N-acetylglucosamine + tri-GlcNac ⇌ UDP + tetra-GlcNac | cytosol | - | sma0866 | -
rxn09370_c0: uricase | H2O + O2 + Urate → CO2 + H2O2 + Allantoin | cytosol | 1.7.3.3 | smc04388 or smc01534 | -
rxn01748_c0: Allantoin amidohydrolase | H2O + Allantoin ⇌ H+ + Allantoate | cytosol | 3.5.2.5 | sma0552 | -
rxn05294_c0: DNA synthesis | 100 ATP + 100 H2O + 18.95 TTP + 18.95 dATP + 31.05 dCTP + 31.05 dGTP → 100 H+ + 100 ADP + 100 PPi + 100 Phosphate + DNA | cytosol | - | smc01231 and smc02782 and smc01567 and unknown genes and smc02802 and (smc03788 or sma0892 or smc01375) and (smc00024 or smc01910) and smc01233 and smc02069 and unknown gene and (smc03959 or smb20912) and smc02070 and smc01018 and smc01364 and (smc00617 or smc01167) and smc02905 and smc01461 and smc00415 and smc02496 and unknown gene and smc01878 and smc01761 | -
rxn13784_c0: RNA transcription | 121.91 ATP + 100 H2O + 28.09 CTP + 28.09 GTP + 21.91 UTP → 100 H+ + 100 ADP + 100 PPi + 100 Phosphate + RNA | cytosol | - | smc02700 and smc01563 and smc01720 and unknown gene and smc01285 and unknown gene and smc03861 and smc00659 and smc01316 and unknown gene and smc02652 and smc01317 and smc02912 | -
rxn12192: protein synthesis reaction | 4.2 ATP + 19930 GTP + 582 L-Glutamyl-tRNA-Glu + 1197 L-Alanyl-tRNA + 730 L-Arginyl-tRNA + 263 Asn-tRNA(Asn) + 529 L-Aspartyl-tRNA(Asp) + 93 L-Cysteinyl-tRNA(Cys) + 289 Gln-tRNA(Gln) + 843 Glycyl-tRNA(Gly) + 210 L-Histidyl-tRNA(His) + 546 L-Isoleucyl-tRNA(Ile) + 1015 L-Leucyl-tRNA + 319 L-Lysyl-tRNA + 213 L-Methionyl-tRNA + 393 L-Phenylalanyl-tRNA(Phe) + 501 L-Prolyl-tRNA(Pro) + 578 L-Seryl-tRNA(Ser) + 513 L-Threonyl-tRNA(Thr) + 138 L-Tryptophanyl-tRNA(Trp) + 228 L-Tyrosyl-tRNA(Tyr) + 755 L-Valyl-tRNA(Val) + 30 N-Formylmethionyl-tRNA → 4.2 ADP + 9964 H2O + 19934.2 Phosphate + 19930 GDP + 582 tRNA-Glu + 501 tRNA(Pro) + 1197 tRNA(Ala) + 730 tRNA(Arg) + 263 tRNA(Asn) + 529 tRNA(Asp) + 93 tRNA(Cys) + 289 tRNA(Gln) + 843 tRNA(Gly) + 210 tRNA(His) + 546 tRNA(Ile) + 1015 tRNA(Leu) + 319 tRNA(Lys) + 243 tRNA(Met) + 393 tRNA(Phe) + 578 tRNA(Ser) + 513 tRNA(Thr) + 138 tRNA(Trp) + 228 tRNA(Tyr) + 755 tRNA(Val) + Protein | cytosol | - | smc00323 and smc00335 and smc00363 and smc00364 and smc01152 and smc04434 and smc00565 and smc00567 and smc00568 and smc01803 and smc01804 and smc01369 and smc01321 and smc01320 and smc01319 and smc01318 and smc01314 and smc01313 and smc01310 and smc01309 and smc01308 and smc01307 and smc01306 and smc01305 and smc01304 and smc01303 and smc01302 and smc01301 and smc01300 and smc01299 and smc01298 and smc01297 and smc01296 and smc01295 and smc01294 and smc01293 and smc01292 and smc01291 and smc01290 and smc01287 and smc01286 and smc01283 and smc02101 and smc00485 and smc04320 and smc02692 and smc00704 and smc03990 and smc04003 and smc03934 and smc03770 and smc03772 and smc03859 and smc03863 and smc03881 and (smc02676 or smc02675 or smc03222) and (smc02668 or smc02462 or smc03220) and (smc02669 or smc02535 or smc03221) | -
rxnEPS1: Glucosyltransferase | UDP-glucose + alpha-D-Galactosyl-diphosphoundecaprenol ⇌ UDP + EPSI intermediate - 1 galactose 1 glucose | cytosol | - | smb20957 | -
rxnEPS2: Glucosyltransferase | UDP-glucose + EPSI intermediate - 1 galactose 1 glucose ⇌ UDP + EPSI intermediate - 1 galactose 2 glucose | cytosol | - | smb20956 | -
rxnEPS3: Acetyltransferase | Acetyl-CoA + EPSI intermediate - 1 galactose 2 glucose ⇌ CoA + EPSI intermediate - 1 galactose 2 glucose 1 acetyl | cytosol | - | smb20943 | -
rxnEPS4: Glucosyltransferase | UDP-glucose + EPSI intermediate - 1 galactose 2 glucose 1 acetyl ⇌ UDP + EPSI intermediate - 1 galactose 3 glucose 1 acetyl | cytosol | - | smb20958 | -
rxnEPS5: Glucosyltransferase | UDP-glucose + EPSI intermediate - 1 galactose 3 glucose 1 acetyl ⇌ UDP + EPSI intermediate - 1 galactose 4 glucose 1 acetyl | cytosol | - | smb20959 | -
rxnEPS6: Glucosyltransferase | UDP-glucose + EPSI intermediate - 1 galactose 4 glucose 1 acetyl ⇌ UDP + EPSI intermediate - 1 galactose 5 glucose 1 acetyl | cytosol | - | smb20948 | -
rxnEPS7: Glucosyltransferase | UDP-glucose + EPSI intermediate - 1 galactose 5 glucose 1 acetyl ⇌ UDP + EPSI intermediate - 1 galactose 6 glucose 1 acetyl | cytosol | - | smb21690 | -
rxnEPS8: Succinyltransferase | Succinyl-CoA + EPSI intermediate - 1 galactose 6 glucose 1 acetyl ⇌ UDP + EPSI intermediate - 1 galactose 6 glucose 1 acetyl 1 succinyl | cytosol | - | smb20954 | -
rxnEPS9: Glucosyltransferase | UDP-glucose + EPSI intermediate - 1 galactose 6 glucose 1 acetyl 1 succinyl ⇌ UDP + EPSI intermediate - 1 galactose 7 glucose 1 acetyl 1 succinyl | cytosol | - | unknown gene | -
rxnEPS10: Pyruvyltransferase | H2O + Phosphoenolpyruvate + EPSI intermediate - 1 galactose 7 glucose 1 acetyl 1 succinyl ⇌ H+ + Phosphate + EPSI intermediate - 1 galactose 7 glucose 1 acetyl 1 succinyl 1 pyruvate | cytosol | - | smb20949 | -
rxn01609: Threonine phosphate synthase | L-Threonine + ATP ⇌ ADP + L-Threonine phosphate | cytosol | - | unknown gene | -
rxnBluB: 5,6-dimethylbenzimidazole synthase | O2 + FMNH2 ⇌ H2O + D-Erythrose4-phosphate + Dimethylbenzimidazole | cytosol | - | smc00166 | -
rxnFADH2: FADH2 dependent ubiquinone reduction | Ubiquinone-8 + FADH2 → Ubiquinol-8 + FAD | cytosol | - | - | -
rxn06673_c0: Acetyl-CoA:carbon-dioxide ligase (ADP-forming) | Acetyl-CoA + Carboxybiotin-carboxyl-carrier protein → Holo-[carboxylase] + Malonyl-CoA | cytosol | 6.4.1.2 | smc02764 and smc00690 | -
rxn06672_c0: biotin-carboxyl-carrier-protein:carbon-dioxide ligase (ADP-forming) | ATP + H2CO3 + Holo-[carboxylase] ⇌ H+ + ADP + Phosphate + Carboxybiotin-carboxyl-carrier protein | cytosol | 6.3.4.14 | smc01345 and smc01344 | -
rxn02270_c0: (S)-2-methylbutanoyl-CoA:acceptor 2,3-oxidoreductase | FADH2 + Tiglyl-CoA → FAD + 2-Methylbutyryl-CoA | cytosol | 1.3.99.12 | smb20753 | -
rxn02268_c0: (S)-2-methylbutanoyl-CoA:oxygen 2,3-oxidoreductase | O2 + 2 2-Methylbutyryl-CoA → 2 H2O + 2 Tiglyl-CoA | cytosol | 1.3.99.2 | sma1400 or smc01639 or sma2091 | -